Glyoxylate and dicarboxylate metabolism in Lacticaseibacillus sharpeae JCM 1186 = DSM 20505
Subsystem of Lactobacillus sharpeae JCM 1186 = DSM 20505 (Tjmoutinho/Lactobacillus), a genome-scale metabolic model of Lacticaseibacillus sharpeae JCM 1186 = DSM 20505. It holds 4 reactions and 3 genes.
The model file names no subsystems; reactions are grouped by the subsystem or pathway that their identifiers have in BiGG, VMH, KEGG or MetaCyc, so a group may be only a fragment of its pathway.

- NAD + Glycerate ⇌ NADH + H+ + Tartronate semialdehyde in the cytosol. (R)-Glycerate:NAD+ oxidoreductase (EC 1.1.1.60), encoded by 1291052_._5_._peg_._1895 or 1291052_._5_._peg_._1895.
- NADP + Glycerate ⇌ NADPH + H+ + Tartronate semialdehyde in the cytosol. (R)-Glycerate:NADP+ oxidoreductase (EC 1.1.1.60), encoded by 1291052_._5_._peg_._1895 or 1291052_._5_._peg_._1895.
- NAD + Glycine + Tetrahydrofolate ⇌ NADH + CO2 + NH3 + 5-10-Methylenetetrahydrofolate in the cytosol. glycine synthase (EC 1.4.4.2, 1.8.1.4, 2.1.2.10), encoded by 1291052_._5_._peg_._340.
- H+ + Hydroxypyruvate ⇌ CO2 + Glycolaldehyde in the cytosol. hydroxypyruvate carboxy-lyase (glycolaldehyde-forming) (EC 4.1.1.40), encoded by 1291052_._5_._peg_._475.

Genes: 1291052_._5_._peg_._1895, 1291052_._5_._peg_._340, 1291052_._5_._peg_._475